Pathway: Styrene degradation - Methylobacterium sp. XJLW
KEGG pathway metx00643
Organism: Methylobacterium sp. XJLW (Prokaryotes > Bacteria > Alphaproteobacteria > Methylobacterium)
Derived from the reference map by orthology, which does not show that the pathway is active here.
Only part of this genome's gene assignments is listed here.
Class: Metabolism > Xenobiotics biodegradation and metabolism

## Reactions
  4-Maleylacetoacetate <=> 4-Fumarylacetoacetate (R03181, EC 5.2.1.2). Catalysed by maleylacetoacetate isomerase: A3862_13090.
  Acrylic acid => Propenoyl-CoA. Acetyl-CoA + Acrylic acid <=> Acetate + Propenoyl-CoA (R05509, EC 2.8.3.12). Catalysed by glutaconate CoA-transferase, subunit A: A3862_00085; glutaconate CoA-transferase, subunit B: A3862_00090.
  Acrylonitrile => Acrylamide. Acrylamide <=> Acrylonitrile + H2O (R05379, EC 4.2.1.84). Catalysed by nitrile hydratase subunit beta: A3862_26050.
  Acrylamide => Acrylic acid. Acrylic acid + Ammonia <=> Acrylamide + H2O (R05551, EC 3.5.1.4). Catalysed by amidase: A3862_04095, A3862_26100.
  Phenylacetonitrile => 2-Phenylacetamide. Phenylacetonitrile + H2O <=> 2-Phenylacetamide (R07854, EC 4.2.1.84). Catalysed by nitrile hydratase subunit beta: A3862_26050.
  2-Phenylacetamide => Phenylacetic acid. 2-Phenylacetamide + H2O <=> Phenylacetic acid + Ammonia (R02540, EC 3.5.1.4). Catalysed by amidase: A3862_04095, A3862_26100.
  Phenylacetonitrile => Phenylacetic acid. Phenylacetonitrile + 2 H2O <=> Phenylacetic acid + Ammonia (R07855, EC 3.5.5.1). Catalysed by nitrilase: A3862_15380.
